Transport, periplasmatic in Salmonella enterica subsp enterica serovar Montevideo str 29N (part 5 of 6)
Subsystem of AGORA2 Salmonella enterica subsp enterica serovar Montevideo str 29N, a genome-scale metabolic model of Salmonella enterica subsp enterica serovar Montevideo str 29N, version 2.01. It holds 1084 reactions.

874. SKF 104557 Carbamyl Glucuronide diffusion extracellular to periplasm (RPN_104557_CB_GLCtex)
   SKF 104557 Carbamyl Glucuronide [extracellular space] ⇌ SKF 104557 Carbamyl Glucuronide [periplasm]

875. Glucuronate transport in via proton symport SKF 104557 Carbamyl Glucuronide, periplasmatic (RPN_104557_CB_GLCt2pp)
   H+ [periplasm] + SKF 104557 Carbamyl Glucuronide [periplasm] → H+ [cytosol] + SKF 104557 Carbamyl Glucuronide [cytosol]

876. beta-glucuronidase reaction product export SKF 104557  (N-Despropyl Ropinirole), periplasmatic (RPN_104557tepp)
   SKF 104557 (N-Despropyl Ropinirole) [cytosol] → SKF 104557 (N-Despropyl Ropinirole) [periplasm]

877. SKF 104557  (N-Despropyl Ropinirole) diffusion extracellular to periplasm (RPN_104557tex)
   SKF 104557 (N-Despropyl Ropinirole) [extracellular space] ⇌ SKF 104557 (N-Despropyl Ropinirole) [periplasm]

878. SKF 96990 Glucuronide diffusion extracellular to periplasm (RPN_96990_GLCtex)
   SKF 96990 Glucuronide [extracellular space] ⇌ SKF 96990 Glucuronide [periplasm]

879. Glucuronate transport in via proton symport SKF 96990 Glucuronide, periplasmatic (RPN_96990_GLCt2pp)
   H+ [periplasm] + SKF 96990 Glucuronide [periplasm] → H+ [cytosol] + SKF 96990 Glucuronide [cytosol]

880. beta-glucuronidase reaction product export SKF 96990, periplasmatic (RPN_96990tepp)
   SKF 96990 [cytosol] → SKF 96990 [periplasm]

881. SKF 96990 diffusion extracellular to periplasm (RPN_96990tex)
   SKF 96990 [extracellular space] ⇌ SKF 96990 [periplasm]

882. SKF 89124 Glucuronide diffusion extracellular to periplasm (RPN_OH_GLCtex)
   SKF 89124 Glucuronide [extracellular space] ⇌ SKF 89124 Glucuronide [periplasm]

883. Glucuronate transport in via proton symport SKF 89124 Glucuronide, periplasmatic (RPN_OH_GLCt2pp)
   H+ [periplasm] + SKF 89124 Glucuronide [periplasm] → H+ [cytosol] + SKF 89124 Glucuronide [cytosol]

884. beta-glucuronidase reaction product export Hydroxy Ropinirole, periplasmatic (RPN_OHtepp)
   Hydroxy Ropinirole [cytosol] → Hydroxy Ropinirole [periplasm]

885. Hydroxy Ropinirole diffusion extracellular to periplasm (RPN_OHtex)
   Hydroxy Ropinirole [extracellular space] ⇌ Hydroxy Ropinirole [periplasm]

886. rosuvastatin-glucuronide diffusion extracellular to periplasm (RSVGLUCtex)
   rosuvastatin-glucuronide [extracellular space] ⇌ rosuvastatin-glucuronide [periplasm]

887. Glucuronate transport in via proton symport rosuvastatin-glucuronide, periplasmatic (RSVGLUCt2pp)
   H+ [periplasm] + rosuvastatin-glucuronide [periplasm] → H+ [cytosol] + rosuvastatin-glucuronide [cytosol]

888. beta-glucuronidase reaction product export rosuvastatin, periplasmatic (RSVtepp)
   rosuvastatin [cytosol] → rosuvastatin [periplasm]

889. rosuvastatin diffusion extracellular to periplasm (RSVtex)
   rosuvastatin [extracellular space] ⇌ rosuvastatin [periplasm]

890. R-6-Hydroxywarfarin Glucuronate diffusion extracellular to periplasm (R_6OH_WARF_GLCtex)
   R-6-Hydroxywarfarin Glucuronate [extracellular space] ⇌ R-6-Hydroxywarfarin Glucuronate [periplasm]

891. Glucuronate transport in via proton symport R-6-Hydroxywarfarin Glucuronate, periplasmatic (R_6OH_WARF_GLCt2pp)
   R-6-Hydroxywarfarin Glucuronate [periplasm] + H+ [periplasm] → R-6-Hydroxywarfarin Glucuronate [cytosol] + H+ [cytosol]

892. beta-glucuronidase reaction product export R-6-Hydroxywarfarin, periplasmatic (R_6OH_WARFtepp)
   R-6-Hydroxywarfarin [cytosol] → R-6-Hydroxywarfarin [periplasm]

893. R-6-Hydroxywarfarin diffusion extracellular to periplasm (R_6OH_WARFtex)
   R-6-Hydroxywarfarin [extracellular space] ⇌ R-6-Hydroxywarfarin [periplasm]

894. R-7-Hydroxy Warfarin Glucuronate diffusion extracellular to periplasm (R_7OH_WARF_GLCtex)
   R-7-Hydroxy Warfarin Glucuronate [extracellular space] ⇌ R-7-Hydroxy Warfarin Glucuronate [periplasm]

895. Glucuronate transport in via proton symport R-7-Hydroxy Warfarin Glucuronate, periplasmatic (R_7OH_WARF_GLCt2pp)
   R-7-Hydroxy Warfarin Glucuronate [periplasm] + H+ [periplasm] → R-7-Hydroxy Warfarin Glucuronate [cytosol] + H+ [cytosol]

896. beta-glucuronidase reaction product export R-7-Hydroxywarfarin, periplasmatic (R_7OH_WARFtepp)
   R-7-Hydroxywarfarin [cytosol] → R-7-Hydroxywarfarin [periplasm]

897. R-7-Hydroxywarfarin diffusion extracellular to periplasm (R_7OH_WARFtex)
   R-7-Hydroxywarfarin [extracellular space] ⇌ R-7-Hydroxywarfarin [periplasm]

898. R-8-Hydroxywarfarin Glucuronate diffusion extracellular to periplasm (R_8OH_WARF_GLCtex)
   R-8-Hydroxywarfarin Glucuronate [extracellular space] ⇌ R-8-Hydroxywarfarin Glucuronate [periplasm]

899. Glucuronate transport in via proton symport R-8-Hydroxywarfarin Glucuronate, periplasmatic (R_8OH_WARF_GLCt2pp)
   R-8-Hydroxywarfarin Glucuronate [periplasm] + H+ [periplasm] → R-8-Hydroxywarfarin Glucuronate [cytosol] + H+ [cytosol]

900. beta-glucuronidase reaction product export R-8-Hydroxywarfarin, periplasmatic (R_8OH_WARFtepp)
   R-8-Hydroxywarfarin [cytosol] → R-8-Hydroxywarfarin [periplasm]

901. R-8-Hydroxywarfarin diffusion extracellular to periplasm (R_8OH_WARFtex)
   R-8-Hydroxywarfarin [extracellular space] ⇌ R-8-Hydroxywarfarin [periplasm]

902. Salicin diffusion extracellular to periplasm (SALCNtex)
   Salicin [extracellular space] ⇌ Salicin [periplasm]

903. salicin transport via PEP:Pyr PTS, periplasmatic (SALCptspp)
   Phosphoenolpyruvate [cytosol] + Salicin [periplasm] → Pyruvate [cytosol] + Salicin 6-phosphate [cytosol]

904. D-glucitol diffusion extracellular to periplasm (SBT_Dtex)
   D-glucitol [extracellular space] ⇌ D-glucitol [periplasm]

905. D sorbitol transport via PEPPyr PTS, periplasmatic (SBTptspp)
   Phosphoenolpyruvate [cytosol] + D-glucitol [periplasm] → Pyruvate [cytosol] + D-Sorbitol 6-phosphate [cytosol]

906. D sorbitol transport in via proton symport, periplasmatic (SBTt6pp)
   H+ [periplasm] + D-glucitol [periplasm] ⇌ H+ [cytosol] + D-glucitol [cytosol]

907. beta-glucuronidase reaction product export Sb-611855 (Intermediate Of M3), periplasmatic (SB_611855tepp)
   Sb-611855 (Intermediate Of M3) [cytosol] → Sb-611855 (Intermediate Of M3) [periplasm]

908. Sb-611855 (Intermediate Of M3) diffusion extracellular to periplasm (SB_611855tex)
   Sb-611855 (Intermediate Of M3) [extracellular space] ⇌ Sb-611855 (Intermediate Of M3) [periplasm]

909. beta-glucuronidase reaction product export Sb_Y (Intermediate Of M4), periplasmatic (SB_Ytepp)
   Sb_Y (Intermediate Of M4) [cytosol] → Sb_Y (Intermediate Of M4) [periplasm]

910. Sb_Y (Intermediate Of M4) diffusion extracellular to periplasm (SB_Ytex)
   Sb_Y (Intermediate Of M4) [extracellular space] ⇌ Sb_Y (Intermediate Of M4) [periplasm]

911. SCH 488128 diffusion extracellular to periplasm (SCH_488128tex)
   SCH 488128 [extracellular space] ⇌ SCH 488128 [periplasm]

912. Glucuronate transport in via proton symport SCH 488128, periplasmatic (SCH_488128t2pp)
   H+ [periplasm] + SCH 488128 [periplasm] → H+ [cytosol] + SCH 488128 [cytosol]

913. SCH 57871 Glucuronide diffusion extracellular to periplasm (SCH_57871_GLCtex)
   SCH 57871 Glucuronide [extracellular space] ⇌ SCH 57871 Glucuronide [periplasm]

914. Glucuronate transport in via proton symport SCH 57871 Glucuronide, periplasmatic (SCH_57871_GLCt2pp)
   H+ [periplasm] + SCH 57871 Glucuronide [periplasm] → H+ [cytosol] + SCH 57871 Glucuronide [cytosol]

915. beta-glucuronidase reaction product export SCH 57871, periplasmatic (SCH_57871tepp)
   SCH 57871 [cytosol] → SCH 57871 [periplasm]

916. SCH 57871 diffusion extracellular to periplasm (SCH_57871tex)
   SCH 57871 [extracellular space] ⇌ SCH 57871 [periplasm]

917. selenite diffusion extracellular to periplasm (SELNItex)
   selenite [extracellular space] ⇌ selenite [periplasm]

918. selenate diffusion extracellular to periplasm (SELtex)
   selenate [extracellular space] ⇌ selenate [periplasm]

919. D-serine diffusion extracellular to periplasm (SER_Dtex)
   D-serine [extracellular space] ⇌ D-serine [periplasm]

920. d_Serine transport via proton symport, periplasmatic (DSERt2rpp)
   H+ [periplasm] + D-serine [periplasm] ⇌ H+ [cytosol] + D-serine [cytosol]

921. L-serine diffusion extracellular to periplasm (SER_Ltex)
   L-serine [extracellular space] ⇌ L-serine [periplasm]

922. Major Facilitator (Mfs) Tcdb:2.A.18.8.1, periplasmatic (r2471pp)
   H+ [periplasm] + L-serine [periplasm] → H+ [cytosol] + L-serine [cytosol]

923. Major Facilitator (Mfs) Tcdb:2.A.1.44.1, periplasmatic (r2526pp)
   L-serine [periplasm] ⇌ L-serine [cytosol]

924. Nw 1689 Acyl Glucuronide diffusion extracellular to periplasm (SFND_1689_GLCtex)
   Nw 1689 Acyl Glucuronide [extracellular space] ⇌ Nw 1689 Acyl Glucuronide [periplasm]

925. Glucuronate transport in via proton symport Nw 1689 Acyl Glucuronide, periplasmatic (SFND_1689_GLCt2pp)
   H+ [periplasm] + Nw 1689 Acyl Glucuronide [periplasm] → H+ [cytosol] + Nw 1689 Acyl Glucuronide [cytosol]

926. beta-glucuronidase reaction product export Nw 1689 (N-Dealkylated Safinamide), periplasmatic (SFND_1689tepp)
   Nw 1689 (N-Dealkylated Safinamide) [cytosol] → Nw 1689 (N-Dealkylated Safinamide) [periplasm]

927. Nw 1689 (N-Dealkylated Safinamide) diffusion extracellular to periplasm (SFND_1689tex)
   Nw 1689 (N-Dealkylated Safinamide) [extracellular space] ⇌ Nw 1689 (N-Dealkylated Safinamide) [periplasm]

928. Sulfathiazole Glucuronide diffusion extracellular to periplasm (SFTZ_GLCtex)
   Sulfathiazole Glucuronide [extracellular space] ⇌ Sulfathiazole Glucuronide [periplasm]

929. Glucuronate transport in via proton symport Sulfathiazole Glucuronide, periplasmatic (SFTZ_GLCt2pp)
   H+ [periplasm] + Sulfathiazole Glucuronide [periplasm] → H+ [cytosol] + Sulfathiazole Glucuronide [cytosol]

930. beta-glucuronidase reaction product export Sulfathiazole, periplasmatic (SFTZtepp)
   Sulfathiazole [cytosol] → Sulfathiazole [periplasm]

931. Sulfathiazole diffusion extracellular to periplasm (SFTZtex)
   Sulfathiazole [extracellular space] ⇌ Sulfathiazole [periplasm]

932. Siroheme diffusion extracellular to periplasm (SHEMEtex)
   Siroheme [extracellular space] ⇌ Siroheme [periplasm]

933. Siroheme transport via ABC system, periplasmatic (SHEMEabcpp)
   ATP [cytosol] + H2O [cytosol] + Siroheme [periplasm] → ADP [cytosol] + H+ [cytosol] + phosphate [cytosol] + Siroheme [cytosol]

934. simvastatin-acyl-glucuronide diffusion extracellular to periplasm (SIMVGLUCtex)
   simvastatin-acyl-glucuronide [extracellular space] ⇌ simvastatin-acyl-glucuronide [periplasm]

935. Glucuronate transport in via proton symport simvastatin-acyl-glucuronide, periplasmatic (SIMVGLUCt2pp)
   H+ [periplasm] + simvastatin-acyl-glucuronide [periplasm] → H+ [cytosol] + simvastatin-acyl-glucuronide [cytosol]

936. 2-Sulfamoylacetylphenol Glucuronide diffusion extracellular to periplasm (SMAP_GLCtex)
   2-Sulfamoylacetylphenol Glucuronide [extracellular space] ⇌ 2-Sulfamoylacetylphenol Glucuronide [periplasm]

937. Glucuronate transport in via proton symport 2-Sulfamoylacetylphenol Glucuronide, periplasmatic (SMAP_GLCt2pp)
   H+ [periplasm] + 2-Sulfamoylacetylphenol Glucuronide [periplasm] → H+ [cytosol] + 2-Sulfamoylacetylphenol Glucuronide [cytosol]

938. beta-glucuronidase reaction product export 2-Sulfamoylacetylphenol, periplasmatic (SMAPtepp)
   2-Sulfamoylacetylphenol [cytosol] → 2-Sulfamoylacetylphenol [periplasm]

939. 2-Sulfamoylacetylphenol diffusion extracellular to periplasm (SMAPtex)
   2-Sulfamoylacetylphenol [extracellular space] ⇌ 2-Sulfamoylacetylphenol [periplasm]

940. beta-glucuronidase reaction product export simvastatin dihydroxy acid form, periplasmatic (SMVACIDtepp)
   simvastatin dihydroxy acid form [cytosol] → simvastatin dihydroxy acid form [periplasm]

941. simvastatin dihydroxy acid form diffusion extracellular to periplasm (SMVACIDtex)
   simvastatin dihydroxy acid form [extracellular space] ⇌ simvastatin dihydroxy acid form [periplasm]

942. SN38 glucuronide diffusion extracellular to periplasm (SN38Gtex)
   SN38 glucuronide [extracellular space] ⇌ SN38 glucuronide [periplasm]

943. Glucuronate transport in via proton symport SN38 glucuronide, periplasmatic (SN38Gt2pp)
   H+ [periplasm] + SN38 glucuronide [periplasm] → H+ [cytosol] + SN38 glucuronide [cytosol]

944. beta-glucuronidase reaction product export SN-38 (active metabolite of irinotecan), periplasmatic (SN38tepp)
   SN-38 [cytosol] → SN-38 [periplasm]

945. SN-38 diffusion extracellular to periplasm (SN38tex)
   SN-38 [extracellular space] ⇌ SN-38 [periplasm]

946. sulfate diffusion extracellular to periplasm (SO4tex)
   sulfate [extracellular space] ⇌ sulfate [periplasm]

947. sulfate transport via ABC system, periplasmatic (SULabcpp), EC 3.6.3.25
   ATP [cytosol] + H2O [cytosol] + sulfate [periplasm] → ADP [cytosol] + H+ [cytosol] + phosphate [cytosol] + sulfate [cytosol]

948. Spermidine diffusion extracellular to periplasm (SPMDtex)
   Spermidine [extracellular space] ⇌ Spermidine [periplasm]

949. spermidine transport via ABC system, periplasmatic (SPMDabcpp), EC 3.6.3.31
   ATP [cytosol] + H2O [cytosol] + Spermidine [periplasm] → ADP [cytosol] + H+ [cytosol] + phosphate [cytosol] + Spermidine [cytosol]

950. Sulfinpyrazone Glucuronide diffusion extracellular to periplasm (SPZ_GLCtex)
   Sulfinpyrazone Glucuronide [extracellular space] ⇌ Sulfinpyrazone Glucuronide [periplasm]

951. Glucuronate transport in via proton symport Sulfinpyrazone Glucuronide, periplasmatic (SPZ_GLCt2pp)
   H+ [periplasm] + Sulfinpyrazone Glucuronide [periplasm] → H+ [cytosol] + Sulfinpyrazone Glucuronide [cytosol]

952. Sulfinpyrazone Sulfone Glucuronide diffusion extracellular to periplasm (SPZ_SFN_GLCtex)
   Sulfinpyrazone Sulfone Glucuronide [extracellular space] ⇌ Sulfinpyrazone Sulfone Glucuronide [periplasm]

953. Glucuronate transport in via proton symport Sulfinpyrazone Sulfone Glucuronide, periplasmatic (SPZ_SFN_GLCt2pp)
   H+ [periplasm] + Sulfinpyrazone Sulfone Glucuronide [periplasm] → H+ [cytosol] + Sulfinpyrazone Sulfone Glucuronide [cytosol]

954. beta-glucuronidase reaction product export Sulfinpyrazone Sulfone, periplasmatic (SPZ_SFNtepp)
   Sulfinpyrazone Sulfone [cytosol] → Sulfinpyrazone Sulfone [periplasm]

955. Sulfinpyrazone Sulfone diffusion extracellular to periplasm (SPZ_SFNtex)
   Sulfinpyrazone Sulfone [extracellular space] ⇌ Sulfinpyrazone Sulfone [periplasm]

956. beta-glucuronidase reaction product export Sulfinpyrazone, periplasmatic (SPZtepp)
   Sulfinpyrazone [cytosol] → Sulfinpyrazone [periplasm]

957. Sulfinpyrazone diffusion extracellular to periplasm (SPZtex)
   Sulfinpyrazone [extracellular space] ⇌ Sulfinpyrazone [periplasm]

958. Sitagliptin M3 (Ether Glucuronide Conjugate Of A Hydroxylated Derivative) diffusion extracellular to periplasm (STG_M3tex)
   Sitagliptin M3 (Ether Glucuronide Conjugate Of A Hydroxylated Derivative) [extracellular space] ⇌ Sitagliptin M3 (Ether Glucuronide Conjugate Of A Hydroxylated Derivative) [periplasm]

959. Glucuronate transport in via proton symport Sitagliptin M3 (Ether Glucuronide Conjugate Of A Hydroxylated Derivative), periplasm... <Preview truncated at 128 characters> (STG_M3t2pp)
   H+ [periplasm] + Sitagliptin M3 (Ether Glucuronide Conjugate Of A Hydroxylated Derivative) [periplasm] → H+ [cytosol] + Sitagliptin M3 (Ether Glucuronide Conjugate Of A Hydroxylated Derivative) [cytosol]

960. Sitagliptin M4 (N-Carbomyl Glucuronide Conjugate) diffusion extracellular to periplasm (STG_M4tex)
   Sitagliptin M4 (N-Carbomyl Glucuronide Conjugate) [extracellular space] ⇌ Sitagliptin M4 (N-Carbomyl Glucuronide Conjugate) [periplasm]

961. Glucuronate transport in via proton symport Sitagliptin M4 (N-Carbomyl Glucuronide Conjugate), periplasmatic (STG_M4t2pp)
   H+ [periplasm] + Sitagliptin M4 (N-Carbomyl Glucuronide Conjugate) [periplasm] → H+ [cytosol] + Sitagliptin M4 (N-Carbomyl Glucuronide Conjugate) [cytosol]

962. beta-glucuronidase reaction product export Sitagliptin, periplasmatic (STGtepp)
   Sitagliptin [cytosol] → Sitagliptin [periplasm]

963. Sitagliptin diffusion extracellular to periplasm (STGtex)
   Sitagliptin [extracellular space] ⇌ Sitagliptin [periplasm]

964. Sucrose diffusion extracellular to periplasm (SUCRtex)
   Sucrose [extracellular space] ⇌ Sucrose [periplasm]

965. sucrose transport via PEP:Pyr PTS, periplasmatic (SUCptspp)
   Phosphoenolpyruvate [cytosol] + Sucrose [periplasm] → Pyruvate [cytosol] + Sucrose 6-phosphate [cytosol]

966. S-4-Hydroxywarfarin Glucuronate diffusion extracellular to periplasm (S_4OH_WARF_GLCtex)
   S-4-Hydroxywarfarin Glucuronate [extracellular space] ⇌ S-4-Hydroxywarfarin Glucuronate [periplasm]

967. Glucuronate transport in via proton symport S-4-Hydroxywarfarin Glucuronate, periplasmatic (S_4OH_WARF_GLCt2pp)
   S-4-Hydroxywarfarin Glucuronate [periplasm] + H+ [periplasm] → S-4-Hydroxywarfarin Glucuronate [cytosol] + H+ [cytosol]

968. beta-glucuronidase reaction product export S-4-Hydroxywarfarin, periplasmatic (S_4OH_WARFtepp)
   S-4-Hydroxywarfarin [cytosol] → S-4-Hydroxywarfarin [periplasm]

969. S-4-Hydroxywarfarin diffusion extracellular to periplasm (S_4OH_WARFtex)
   S-4-Hydroxywarfarin [extracellular space] ⇌ S-4-Hydroxywarfarin [periplasm]

970. S-6-Hydroxywarfarin Glucuronate diffusion extracellular to periplasm (S_6OH_WARF_GLCtex)
   S-6-Hydroxywarfarin Glucuronate [extracellular space] ⇌ S-6-Hydroxywarfarin Glucuronate [periplasm]

971. Glucuronate transport in via proton symport S-6-Hydroxywarfarin Glucuronate, periplasmatic (S_6OH_WARF_GLCt2pp)
   S-6-Hydroxywarfarin Glucuronate [periplasm] + H+ [periplasm] → S-6-Hydroxywarfarin Glucuronate [cytosol] + H+ [cytosol]

972. beta-glucuronidase reaction product export S-6-Hydroxywarfarin, periplasmatic (S_6OH_WARFtepp)
   S-6-Hydroxywarfarin [cytosol] → S-6-Hydroxywarfarin [periplasm]

973. S-6-Hydroxywarfarin diffusion extracellular to periplasm (S_6OH_WARFtex)
   S-6-Hydroxywarfarin [extracellular space] ⇌ S-6-Hydroxywarfarin [periplasm]

974. N-(2-Methyl-3-Chlorophenyl)-Anthranilic Acid diffusion extracellular to periplasm (TATtex)
   N-(2-Methyl-3-Chlorophenyl)-Anthranilic Acid [extracellular space] ⇌ N-(2-Methyl-3-Chlorophenyl)-Anthranilic Acid [periplasm]

975. Glucuronate transport in via proton symport N-(2-Methyl-3-Chlorophenyl)-Anthranilic Acid, periplasmatic (TATt2pp)
   H+ [periplasm] + N-(2-Methyl-3-Chlorophenyl)-Anthranilic Acid [periplasm] → H+ [cytosol] + N-(2-Methyl-3-Chlorophenyl)-Anthranilic Acid [cytosol]

976. Taurine diffusion extracellular to periplasm (TAURtex)
   Taurine [extracellular space] ⇌ Taurine [periplasm]

977. Taurocholate diffusion extracellular to periplasm (TCHOLAtex)
   taurocholate [extracellular space] ⇌ taurocholate [periplasm]

978. taurochenodeoxycholate diffusion extracellular to periplasm (TDCHOLAtex)
   taurochenodeoxycholate [extracellular space] ⇌ taurochenodeoxycholate [periplasm]

979. Taurodeoxycholic acid diffusion extracellular to periplasm (TDECHOLAtex)
   Taurodeoxycholic acid [extracellular space] ⇌ Taurodeoxycholic acid [periplasm]

980. Troglitazone Glucuronide diffusion extracellular to periplasm (TGZ_GLCtex)
   Troglitazone Glucuronide [extracellular space] ⇌ Troglitazone Glucuronide [periplasm]

981. Glucuronate transport in via proton symport Troglitazone Glucuronide, periplasmatic (TGZ_GLCt2pp)
   H+ [periplasm] + Troglitazone Glucuronide [periplasm] → H+ [cytosol] + Troglitazone Glucuronide [cytosol]

982. beta-glucuronidase reaction product export Troglitazone, periplasmatic (TGZtepp)
   Troglitazone [cytosol] → Troglitazone [periplasm]

983. Troglitazone diffusion extracellular to periplasm (TGZtex)
   Troglitazone [extracellular space] ⇌ Troglitazone [periplasm]

984. Thiamin diffusion extracellular to periplasm (THMtex)
   Thiamin [extracellular space] ⇌ Thiamin [periplasm]

985. thiamine transport via ABC system, periplasmatic (THMabcpp)
   ATP [cytosol] + H2O [cytosol] + Thiamin [periplasm] → ADP [cytosol] + H+ [cytosol] + phosphate [cytosol] + Thiamin [cytosol]

986. L-threonine diffusion extracellular to periplasm (THR_Ltex)
   L-threonine [extracellular space] ⇌ L-threonine [periplasm]

987. L-threonine reversible transport via proton symport, periplasmatic (THRt2rpp)
   H+ [periplasm] + L-threonine [periplasm] ⇌ H+ [cytosol] + L-threonine [cytosol]

988. beta-glucuronidase reaction product export thiomethyl-sulphoxide-conjugate-acetaminophen, periplasmatic (THSACMPtepp)
   thiomethyl-sulphoxide-conjugate-acetaminophen [cytosol] → thiomethyl-sulphoxide-conjugate-acetaminophen [periplasm]

989. thiomethyl-sulphoxide-conjugate-acetaminophen diffusion extracellular to periplasm (THSACMPtex)
   thiomethyl-sulphoxide-conjugate-acetaminophen [extracellular space] ⇌ thiomethyl-sulphoxide-conjugate-acetaminophen [periplasm]

990. Thymidine diffusion extracellular to periplasm (THYMDtex)
   Thymidine [extracellular space] ⇌ Thymidine [periplasm]

991. Thymidine Transport in via Proton Symport Reversible, periplasmatic (THMDt2rpp)
   H+ [periplasm] + Thymidine [periplasm] ⇌ H+ [cytosol] + Thymidine [cytosol]

992. beta-glucuronidase reaction product export Tolfenamic Acid 1A, periplasmatic (TLF_A_1Atepp)
   Tolfenamic Acid 1A [cytosol] → Tolfenamic Acid 1A [periplasm]

993. Tolfenamic Acid 1A diffusion extracellular to periplasm (TLF_A_1Atex)
   Tolfenamic Acid 1A [extracellular space] ⇌ Tolfenamic Acid 1A [periplasm]

994. beta-glucuronidase reaction product export Tolfenamic Acid 1B, periplasmatic (TLF_A_1Btepp)
   Tolfenamic Acid 1B [cytosol] → Tolfenamic Acid 1B [periplasm]

995. Tolfenamic Acid 1B diffusion extracellular to periplasm (TLF_A_1Btex)
   Tolfenamic Acid 1B [extracellular space] ⇌ Tolfenamic Acid 1B [periplasm]

996. beta-glucuronidase reaction product export Tolfenamic Acid 1X, periplasmatic (TLF_A_1Xtepp)
   Tolfenamic Acid 1X [cytosol] → Tolfenamic Acid 1X [periplasm]

997. Tolfenamic Acid 1X diffusion extracellular to periplasm (TLF_A_1Xtex)
   Tolfenamic Acid 1X [extracellular space] ⇌ Tolfenamic Acid 1X [periplasm]

998. beta-glucuronidase reaction product export Tolfenamic Acid 2A, periplasmatic (TLF_A_2Atepp)
   Tolfenamic Acid 2A [cytosol] → Tolfenamic Acid 2A [periplasm]

999. Tolfenamic Acid 2A diffusion extracellular to periplasm (TLF_A_2Atex)
   Tolfenamic Acid 2A [extracellular space] ⇌ Tolfenamic Acid 2A [periplasm]

1000. beta-glucuronidase reaction product export Tolfenamic Acid 2, periplasmatic (TLF_A_2tepp)
   Tolfenamic Acid 2 [cytosol] → Tolfenamic Acid 2 [periplasm]

1001. Tolfenamic Acid 2 diffusion extracellular to periplasm (TLF_A_2tex)
   Tolfenamic Acid 2 [extracellular space] ⇌ Tolfenamic Acid 2 [periplasm]

1002. beta-glucuronidase reaction product export Tolfenamic Acid 3, periplasmatic (TLF_A_3tepp)
   Tolfenamic Acid 3 [cytosol] → Tolfenamic Acid 3 [periplasm]

1003. Tolfenamic Acid 3 diffusion extracellular to periplasm (TLF_A_3tex)
   Tolfenamic Acid 3 [extracellular space] ⇌ Tolfenamic Acid 3 [periplasm]

1004. beta-glucuronidase reaction product export Tolfenamic Acid 4, periplasmatic (TLF_A_4tepp)
   Tolfenamic Acid 4 [cytosol] → Tolfenamic Acid 4 [periplasm]

1005. Tolfenamic Acid 4 diffusion extracellular to periplasm (TLF_A_4tex)
   Tolfenamic Acid 4 [extracellular space] ⇌ Tolfenamic Acid 4 [periplasm]

1006. N-(2-Hydroxymethyl-3-Chlorophenyl)-Anthranilic Acid  diffusion extracellular to periplasm (TLF_A_M1tex)
   N-(2-Hydroxymethyl-3-Chlorophenyl)-Anthranilic Acid [extracellular space] ⇌ N-(2-Hydroxymethyl-3-Chlorophenyl)-Anthranilic Acid [periplasm]

1007. Glucuronate transport in via proton symport N-(2-Hydroxymethyl-3-Chlorophenyl)-Anthranilic Acid, periplasmatic (TLF_A_M1t2pp)
   H+ [periplasm] + N-(2-Hydroxymethyl-3-Chlorophenyl)-Anthranilic Acid [periplasm] → H+ [cytosol] + N-(2-Hydroxymethyl-3-Chlorophenyl)-Anthranilic Acid [cytosol]

1008. N-(2-Hydroxymethyl-3-Chloro-4-Hydroxyphenyl)-Anthranilic Acid  diffusion extracellular to periplasm (TLF_A_M2tex)
   N-(2-Hydroxymethyl-3-Chloro-4-Hydroxyphenyl)-Anthranilic Acid [extracellular space] ⇌ N-(2-Hydroxymethyl-3-Chloro-4-Hydroxyphenyl)-Anthranilic Acid [periplasm]

1009. Glucuronate transport in via proton symport N-(2-Hydroxymethyl-3-Chloro-4-Hydroxyphenyl)-Anthranilic Acid, periplasmatic (TLF_A_M2t2pp)
   H+ [periplasm] + N-(2-Hydroxymethyl-3-Chloro-4-Hydroxyphenyl)-Anthranilic Acid [periplasm] → H+ [cytosol] + N-(2-Hydroxymethyl-3-Chloro-4-Hydroxyphenyl)-Anthranilic Acid [cytosol]

1010. N-(2-Formyl-3-Chlorophenyl) Anthranilic Acid  diffusion extracellular to periplasm (TLF_A_M3tex)
   N-(2-Formyl-3-Chlorophenyl) Anthranilic Acid [extracellular space] ⇌ N-(2-Formyl-3-Chlorophenyl) Anthranilic Acid [periplasm]

1011. Glucuronate transport in via proton symport N-(2-Formyl-3-Chlorophenyl) Anthranilic Acid, periplasmatic (TLF_A_M3t2pp)
   H+ [periplasm] + N-(2-Formyl-3-Chlorophenyl) Anthranilic Acid [periplasm] → H+ [cytosol] + N-(2-Formyl-3-Chlorophenyl) Anthranilic Acid [cytosol]

1012. Tolfenamic Acid M4A diffusion extracellular to periplasm (TLF_A_M4Atex)
   Tolfenamic Acid M4A [extracellular space] ⇌ Tolfenamic Acid M4A [periplasm]

1013. Glucuronate transport in via proton symport Tolfenamic Acid M4A, periplasmatic (TLF_A_M4At2pp)
   H+ [periplasm] + Tolfenamic Acid M4A [periplasm] → H+ [cytosol] + Tolfenamic Acid M4A [cytosol]

1014. N-(2-Methyl-3- Chloro-4-Hydroxyphenyl)-Anthranilic Acid  diffusion extracellular to periplasm (TLF_A_M4tex)
   N-(2-Methyl-3- Chloro-4-Hydroxyphenyl)-Anthranilic Acid [extracellular space] ⇌ N-(2-Methyl-3- Chloro-4-Hydroxyphenyl)-Anthranilic Acid [periplasm]

1015. Glucuronate transport in via proton symport N-(2-Methyl-3- Chloro-4-Hydroxyphenyl)-Anthranilic Acid, periplasmatic (TLF_A_M4t2pp)
   H+ [periplasm] + N-(2-Methyl-3- Chloro-4-Hydroxyphenyl)-Anthranilic Acid [periplasm] → H+ [cytosol] + N-(2-Methyl-3- Chloro-4-Hydroxyphenyl)-Anthranilic Acid [cytosol]

1016. Tolfenamic Acid M5A diffusion extracellular to periplasm (TLF_A_M5Atex)
   Tolfenamic Acid M5A [extracellular space] ⇌ Tolfenamic Acid M5A [periplasm]

1017. Glucuronate transport in via proton symport Tolfenamic Acid M5A, periplasmatic (TLF_A_M5At2pp)
   H+ [periplasm] + Tolfenamic Acid M5A [periplasm] → H+ [cytosol] + Tolfenamic Acid M5A [cytosol]

1018. Tolfenamic Acid M5B diffusion extracellular to periplasm (TLF_A_M5Btex)
   Tolfenamic Acid M5B [extracellular space] ⇌ Tolfenamic Acid M5B [periplasm]

1019. Glucuronate transport in via proton symport Tolfenamic Acid M5B, periplasmatic (TLF_A_M5Bt2pp)
   H+ [periplasm] + Tolfenamic Acid M5B [periplasm] → H+ [cytosol] + Tolfenamic Acid M5B [cytosol]

1020. N-(2-Methyl-3-Chloro-5-Hydroxyphenyl)-Anthranilic Acid  diffusion extracellular to periplasm (TLF_A_M5tex)
   N-(2-Methyl-3-Chloro-5-Hydroxyphenyl)-Anthranilic Acid [extracellular space] ⇌ N-(2-Methyl-3-Chloro-5-Hydroxyphenyl)-Anthranilic Acid [periplasm]

1021. Glucuronate transport in via proton symport N-(2-Methyl-3-Chloro-5-Hydroxyphenyl)-Anthranilic Acid, periplasmatic (TLF_A_M5t2pp)
   H+ [periplasm] + N-(2-Methyl-3-Chloro-5-Hydroxyphenyl)-Anthranilic Acid [periplasm] → H+ [cytosol] + N-(2-Methyl-3-Chloro-5-Hydroxyphenyl)-Anthranilic Acid [cytosol]

1022. beta-glucuronidase reaction product export N-(2-Methyl-3-Chloro-5-Hydroxyphenyl)-Anthranilic Acid, periplasmatic (TLF_A_M5tepp)
   N-(2-Methyl-3-Chloro-5-Hydroxyphenyl)-Anthranilic Acid [cytosol] → N-(2-Methyl-3-Chloro-5-Hydroxyphenyl)-Anthranilic Acid [periplasm]

1023. N-(2-Carboxy-3-Chlorophenyl)-Anthranilic Acid  diffusion extracellular to periplasm (TLF_A_M6tex)
   N-(2-Carboxy-3-Chlorophenyl)-Anthranilic Acid [extracellular space] ⇌ N-(2-Carboxy-3-Chlorophenyl)-Anthranilic Acid [periplasm]

1024. Glucuronate transport in via proton symport N-(2-Carboxy-3-Chlorophenyl)-Anthranilic Acid, periplasmatic (TLF_A_M6t2pp)
   H+ [periplasm] + N-(2-Carboxy-3-Chlorophenyl)-Anthranilic Acid [periplasm] → H+ [cytosol] + N-(2-Carboxy-3-Chlorophenyl)-Anthranilic Acid [cytosol]

1025. N-(2-Methyl-3-Chloro-4-Metoxyphenyl)-Anthranilic Acid  diffusion extracellular to periplasm (TLF_A_M9tex)
   N-(2-Methyl-3-Chloro-4-Metoxyphenyl)-Anthranilic Acid [extracellular space] ⇌ N-(2-Methyl-3-Chloro-4-Metoxyphenyl)-Anthranilic Acid [periplasm]

1026. Glucuronate transport in via proton symport N-(2-Methyl-3-Chloro-4-Metoxyphenyl)-Anthranilic Acid, periplasmatic (TLF_A_M9t2pp)
   H+ [periplasm] + N-(2-Methyl-3-Chloro-4-Metoxyphenyl)-Anthranilic Acid [periplasm] → H+ [cytosol] + N-(2-Methyl-3-Chloro-4-Metoxyphenyl)-Anthranilic Acid [cytosol]

1027. beta-glucuronidase reaction product export Tolfenamic Acid, periplasmatic (TLF_Atepp)
   Tolfenamic Acid [cytosol] → Tolfenamic Acid [periplasm]

1028. Tolfenamic Acid diffusion extracellular to periplasm (TLF_Atex)
   Tolfenamic Acid [extracellular space] ⇌ Tolfenamic Acid [periplasm]

1029. Telmisartan Glucuronide diffusion extracellular to periplasm (TLMS_GLCtex)
   Telmisartan Glucuronide [extracellular space] ⇌ Telmisartan Glucuronide [periplasm]

1030. Glucuronate transport in via proton symport Telmisartan Glucuronide, periplasmatic (TLMS_GLCt2pp)
   H+ [periplasm] + Telmisartan Glucuronide [periplasm] → H+ [cytosol] + Telmisartan Glucuronide [cytosol]

1031. beta-glucuronidase reaction product export Telmisartan, periplasmatic (TLMStepp)
   Telmisartan [cytosol] → Telmisartan [periplasm]

1032. Telmisartan diffusion extracellular to periplasm (TLMStex)
   Telmisartan [extracellular space] ⇌ Telmisartan [periplasm]

1033. beta-glucuronidase reaction product export thiomethyl-conjugate-acetaminophen, periplasmatic (TMACMPtepp)
   thiomethyl-conjugate-acetaminophen [cytosol] → thiomethyl-conjugate-acetaminophen [periplasm]

1034. thiomethyl-conjugate-acetaminophen diffusion extracellular to periplasm (TMACMPtex)
   thiomethyl-conjugate-acetaminophen [extracellular space] ⇌ thiomethyl-conjugate-acetaminophen [periplasm]

1035. Trimethylamine N-oxide diffusion extracellular to periplasm (TMAOtex)
   Trimethylamine N-oxide [extracellular space] ⇌ Trimethylamine N-oxide [periplasm]

1036. trimethylamine diffusion extracellular to periplasm (TMAtex)
   trimethylamine [extracellular space] ⇌ trimethylamine [periplasm]

1037. Tolcapone N-Acetyl Amino Glucuronide diffusion extracellular to periplasm (TOLCP_AC_GLCtex)
   Tolcapone N-Acetyl Amino Glucuronide [extracellular space] ⇌ Tolcapone N-Acetyl Amino Glucuronide [periplasm]

1038. Glucuronate transport in via proton symport Tolcapone N-Acetyl Amino Glucuronide, periplasmatic (TOLCP_AC_GLCt2pp)
   H+ [periplasm] + Tolcapone N-Acetyl Amino Glucuronide [periplasm] → H+ [cytosol] + Tolcapone N-Acetyl Amino Glucuronide [cytosol]

1039. beta-glucuronidase reaction product export Tolcapone N-Acetyl Amino Metabolite, periplasmatic (TOLCP_ACtepp)
   Tolcapone N-Acetyl Amino Metabolite [cytosol] → Tolcapone N-Acetyl Amino Metabolite [periplasm]

1040. Tolcapone N-Acetyl Amino Metabolite diffusion extracellular to periplasm (TOLCP_ACtex)
   Tolcapone N-Acetyl Amino Metabolite [extracellular space] ⇌ Tolcapone N-Acetyl Amino Metabolite [periplasm]

1041. Tolcapone Amine Glucuronide diffusion extracellular to periplasm (TOLCP_AM_GLCtex)
   Tolcapone Amine Glucuronide [extracellular space] ⇌ Tolcapone Amine Glucuronide [periplasm]

1042. Glucuronate transport in via proton symport Tolcapone Amine Glucuronide, periplasmatic (TOLCP_AM_GLCt2pp)
   H+ [periplasm] + Tolcapone Amine Glucuronide [periplasm] → H+ [cytosol] + Tolcapone Amine Glucuronide [cytosol]

1043. beta-glucuronidase reaction product export Tolcapone Amine Derivative, periplasmatic (TOLCP_AMtepp)
   Tolcapone Amine Derivative [cytosol] → Tolcapone Amine Derivative [periplasm]

1044. Tolcapone Amine Derivative diffusion extracellular to periplasm (TOLCP_AMtex)
   Tolcapone Amine Derivative [extracellular space] ⇌ Tolcapone Amine Derivative [periplasm]

1045. Tolcapone 3-Beta-D-Glucuronide diffusion extracellular to periplasm (TOLCP_GLCtex)
   Tolcapone 3-Beta-D-Glucuronide [extracellular space] ⇌ Tolcapone 3-Beta-D-Glucuronide [periplasm]

1046. Glucuronate transport in via proton symport Tolcapone 3-Beta-D-Glucuronide, periplasmatic (TOLCP_GLCt2pp)
   H+ [periplasm] + Tolcapone 3-Beta-D-Glucuronide [periplasm] → H+ [cytosol] + Tolcapone 3-Beta-D-Glucuronide [cytosol]

1047. beta-glucuronidase reaction product export Tolcapone?Ñ?è, periplasmatic (TOLCPtepp)
   Tolcapone [cytosol] → Tolcapone [periplasm]

1048. Tolcapone?Ñ?è diffusion extracellular to periplasm (TOLCPtex)
   Tolcapone [extracellular space] ⇌ Tolcapone [periplasm]

1049. beta-glucuronidase reaction product export Tempol Hydroxylamine, periplasmatic (TPNOHtepp)
   Tempol Hydroxylamine [cytosol] → Tempol Hydroxylamine [periplasm]

1050. Tempol Hydroxylamine diffusion extracellular to periplasm (TPNOHtex)
   Tempol Hydroxylamine [extracellular space] ⇌ Tempol Hydroxylamine [periplasm]

1051. Tempol 1-O-Glucuronide And 4-O-Glucoside diffusion extracellular to periplasm (TPNO_1GLC_4Gtex)
   Tempol 1-O-Glucuronide And 4-O-Glucoside [extracellular space] ⇌ Tempol 1-O-Glucuronide And 4-O-Glucoside [periplasm]

1052. Glucuronate transport in via proton symport Tempol 1-O-Glucuronide And 4-O-Glucoside, periplasmatic (TPNO_1GLC_4Gt2pp)
   H+ [periplasm] + Tempol 1-O-Glucuronide And 4-O-Glucoside [periplasm] → H+ [cytosol] + Tempol 1-O-Glucuronide And 4-O-Glucoside [cytosol]

1053. Tempol 4-O-Glucuronide diffusion extracellular to periplasm (TPNO_4GLCtex)
   Tempol 4-O-Glucuronide [extracellular space] ⇌ Tempol 4-O-Glucuronide [periplasm]

1054. Glucuronate transport in via proton symport Tempol 4-O-Glucuronide, periplasmatic (TPNO_4GLCt2pp)
   H+ [periplasm] + Tempol 4-O-Glucuronide [periplasm] → H+ [cytosol] + Tempol 4-O-Glucuronide [cytosol]

1055. beta-glucuronidase reaction product export Tempol 4-O-Glucoside, periplasmatic (TPNO_4Gtepp)
   Tempol 4-O-Glucoside [cytosol] → Tempol 4-O-Glucoside [periplasm]

1056. Tempol 4-O-Glucoside diffusion extracellular to periplasm (TPNO_4Gtex)
   Tempol 4-O-Glucoside [extracellular space] ⇌ Tempol 4-O-Glucoside [periplasm]

1057. Trehalose diffusion extracellular to periplasm (TREtex)
   Trehalose [extracellular space] ⇌ Trehalose [periplasm]

1058. trehalose transport via PEP:Pyr PTS, periplasmatic (TREptspp), EC 2.7.1.69
   Phosphoenolpyruvate [cytosol] + Trehalose [periplasm] → Pyruvate [cytosol] + alpha,alpha-Trehalose 6-phosphate [cytosol]

1059. L-tryptophan diffusion extracellular to periplasm (TRP_Ltex)
   L-tryptophan [extracellular space] ⇌ L-tryptophan [periplasm]

1060. L-tryptophan reversible transport via proton symport, periplasmatic (TRPt2rpp)
   H+ [periplasm] + L-tryptophan [periplasm] ⇌ H+ [cytosol] + L-tryptophan [cytosol]

1061. thiomethyl-sulphoxide-acetaminophen-glucuronide diffusion extracellular to periplasm (TSACMGLUCtex)
   thiomethyl-sulphoxide-acetaminophen-glucuronide [extracellular space] ⇌ thiomethyl-sulphoxide-acetaminophen-glucuronide [periplasm]

1062. Glucuronate transport in via proton symport thiomethyl-sulphoxide-acetaminophen-glucuronide, periplasmatic (TSACMGLUCt2pp)
   H+ [periplasm] + thiomethyl-sulphoxide-acetaminophen-glucuronide [periplasm] → H+ [cytosol] + thiomethyl-sulphoxide-acetaminophen-glucuronide [cytosol]

1063. thiosulfate(2-) diffusion extracellular to periplasm (TSULtex)
   thiosulfate(2-) [extracellular space] ⇌ thiosulfate(2-) [periplasm]

1064. thiosulfate transport via ABC system, periplasmatic (TSULabcpp), EC 3.6.3.25
   ATP [cytosol] + H2O [cytosol] + thiosulfate(2-) [periplasm] → ADP [cytosol] + H+ [cytosol] + phosphate [cytosol] + thiosulfate(2-) [cytosol]

1065. tetradecanoate (n-C14:0) diffusion extracellular to periplasm (TTDCAtex)
   tetradecanoate (n-C14:0) [extracellular space] ⇌ tetradecanoate (n-C14:0) [periplasm]

1066. Tetradecanoate transport via proton symport, periplasmatic (TTDCAt2pp)
   H+ [periplasm] + tetradecanoate (n-C14:0) [periplasm] → H+ [cytosol] + tetradecanoate (n-C14:0) [cytosol]

1067. L-tyrosine diffusion extracellular to periplasm (TYR_Ltex)
   L-tyrosine [extracellular space] ⇌ L-tyrosine [periplasm]

1068. L-tyrosine reversible transport via proton symport, periplasmatic (TYRt2rpp)
   H+ [periplasm] + L-tyrosine [periplasm] ⇌ H+ [cytosol] + L-tyrosine [cytosol]

1069. uracil diffusion extracellular to periplasm (URAtex)
   uracil [extracellular space] ⇌ uracil [periplasm]

1070. uracil transport in via proton symport, periplasmatic (URAt2pp)
   H+ [periplasm] + uracil [periplasm] → H+ [cytosol] + uracil [cytosol]

1071. Uridine diffusion extracellular to periplasm (URItex)
   Uridine [extracellular space] ⇌ Uridine [periplasm]

1072. Uridine Transport in via Proton Symport Reversible, periplasmatic (URIt2rpp)
   H+ [periplasm] + Uridine [periplasm] ⇌ H+ [cytosol] + Uridine [cytosol]

1073. L-valine diffusion extracellular to periplasm (VAL_Ltex)
   L-valine [extracellular space] ⇌ L-valine [periplasm]

1074. L-valine transport via ABC system, periplasmatic (VALabcpp)
   ATP [cytosol] + H2O [cytosol] + L-valine [periplasm] → ADP [cytosol] + H+ [cytosol] + phosphate [cytosol] + L-valine [cytosol]

1075. L-valine reversible transport via proton symport, periplasmatic (VALt2rpp)
   H+ [periplasm] + L-valine [periplasm] ⇌ H+ [cytosol] + L-valine [cytosol]

1076. Xanthine diffusion extracellular to periplasm (XANtex)
   Xanthine [extracellular space] ⇌ Xanthine [periplasm]

1077. xanthine transport in via proton symport, periplasmatic (XANt2pp)
   H+ [periplasm] + Xanthine [periplasm] → H+ [cytosol] + Xanthine [cytosol]

1078. xanthosine diffusion extracellular to periplasm (XTSNtex)
   xanthosine [extracellular space] ⇌ xanthosine [periplasm]

1079. Xanthosine transport via proton symport (periplasm), periplasmatic (XTSNt2rpp)
   H+ [periplasm] + xanthosine [periplasm] ⇌ H+ [cytosol] + xanthosine [cytosol]

1080. aldehydo-D-xylose diffusion extracellular to periplasm (XYL_Dtex)
   aldehydo-D-xylose [extracellular space] ⇌ aldehydo-D-xylose [periplasm]

1081. D-xylose transport via ABC system, periplasmatic (XYLabcpp)
   ATP [cytosol] + H2O [cytosol] + aldehydo-D-xylose [periplasm] → ADP [cytosol] + H+ [cytosol] + phosphate [cytosol] + aldehydo-D-xylose [cytosol]

1082. D-Xylose Reversible Transport, periplasmatic (XYLtpp)
   aldehydo-D-xylose [periplasm] ⇌ aldehydo-D-xylose [cytosol]